One subsystem of Shewanella_amazonensis_SB2B_SEED_model (yw595/SEED), a genome-scale metabolic model of Shewanella amazonensis SB2B: 8 reactions and 14 genes.

reaction | equation | compartment | EC | gene rule | PMID
L-Isoleucine:2-oxoglutarate aminotransferase | 2-Oxoglutarate + L-Isoleucine <-> L-Glutamate + 3MOP | cytosol | 2.6.1.42 | peg.3109 | -
rxn07434 | TPP + H+ + 3MOP -> CO2 + 2-Methyl-1-hydroxybutyl-TPP | cytosol | 1.2.4.4 | (peg.1617 and peg.1618) or (peg.2617) | -
rxn07435 | Lipoamide + 2-Methyl-1-hydroxybutyl-TPP <-> TPP + S-(2-Methylbutanoyl)-dihydrolipoamide-E | cytosol | 1.2.4.4 | (peg.1617 and peg.1618) or (peg.2617) | -
(S)-2-methylbutanoyl-CoA:enzyme N6-(dihydrolipoyl)lysine | Dihydrolipoamide + 2-Methylbutyryl-CoA <-> CoA + S-(2-Methylbutanoyl)-dihydrolipoamide-E | cytosol | 2.3.1.168 | peg.1619 | -
(2S,3S)-3-hydroxy-2-methylbutanoyl-CoA:NAD+ oxidoreductase | NAD + 2-methyl-3-hydroxy-butyryl-CoA <-> NADH + H+ + 2-Methylacetoacetyl-CoA | cytosol | 1.1.1.35 | (peg.1296 and peg.2035) or (peg.1296 and peg.28) | -
Propanoyl-CoA:acetyl-CoA C-acyltransferase | Acetyl-CoA + Propionyl-CoA <-> CoA + 2-Methylacetoacetyl-CoA | cytosol | 2.3.1.16 | (peg.1293) or (peg.2036) or (peg.27) | -
(2S,3S)-3-Hydroxy-2-methylbutanoyl-CoA hydro-liase | 2-methyl-3-hydroxy-butyryl-CoA <-> H2O + Tiglyl-CoA | cytosol | 4.2.1.17 | (peg.1296) or (peg.2035) or (peg.28) or (peg.2869) or (peg.2947) | -
(S)-2-methylbutanoyl-CoA:acceptor 2,3-oxidoreductase | FAD + 2-Methylbutyryl-CoA <-> FADH2 + Tiglyl-CoA | cytosol | 1.3.99.3 | peg.1295 | -

Genes: peg.3109, peg.1296, peg.2035, peg.28, peg.1293, peg.2036, peg.27, peg.1617, peg.1618, peg.2617, peg.1619, peg.2869, peg.2947, peg.1295

Subsystem: Isoleucine degradation